Aminobenzoate degradation - Lysinibacillus sp. YS11
KEGG pathway lys00627
Organism: Lysinibacillus sp. YS11 (Prokaryotes > Bacteria > Bacilli > Lysinibacillus)
Derived from the reference map by orthology, which does not show that the pathway is active here.
Class: Metabolism > Xenobiotics biodegradation and metabolism

## Reactions
  Benzoyl phosphate => Benzoate. Benzoyl phosphate + H2O <=> Benzoate + Orthophosphate (R01421, EC 3.6.1.7). Catalysed by acylphosphatase: LBYS11_10870.
  Benzamide => Benzoate. Benzamide + H2O <=> Benzoate + Ammonia (R05590, EC 3.5.1.4). Catalysed by amidase: LBYS11_18540.
